akk_GCF_018847155.1 (Zhangjyfree/fast-mic-manuscript): hydrogen to fumarate electron transfer
Organism: an organism or community that the file does not name
7 reactions and 1 gene.

reaction | equation | compartment | EC | gene rule | PMID
fumarate reductase | Fumarate + Menaquinol 8 -> Succinate + Menaquinone 8 | cytosol | 1.3.5.1 | NZ_CP072024_1_649 | -
fumarate reductase complex (i.e. FRD, involved in anaerobic respiration, repressed in aerobic respiration) | Succinate + Ubiquinone-8 -> Fumarate + Ubiquinol-8 | cytosol | 1.3.5.1 | NZ_CP072024_1_649 | -
fumarate reductase | Fumarate + 2-Demethylmenaquinol 8 -> Succinate + 2-Demethylmenaquinone 8 | cytosol | 1.3.5.1 | NZ_CP072024_1_649 | -
Succinic dehydrogenase | Succinate + Ubiquinone-6 -> Fumarate + Ubiquinol-6 | cytosol | 1.3.5.1 | NZ_CP072024_1_649 | -
fumarate reductase | Fumarate + Menaquinol6 -> Succinate + Menaquinone6 | cytosol | 1.3.5.1 | NZ_CP072024_1_649 | -
succinate dehydrogenase (menaquinol 7:0 proton) | Fumarate [cytosol] + mql7 [extracellular space] <-> Succinate [cytosol] + Menaquinone 7 [extracellular space] | several | 1.3.5.1 | NZ_CP072024_1_649 | -
succinate dehydrogenase (methylmenaquinol 7: 0proton) | Fumarate [cytosol] + methymenaquinol 7 [extracellular space] -> Succinate [cytosol] + methylmenaquinone 7 [extracellular space] | several | 1.3.5.1 | NZ_CP072024_1_649 | -